AGORA2 Escherichia coli KTE170: N-glycan degradation
Organism: Escherichia coli KTE170
8 reactions and 8 genes.

1. CMP-N-acetylneuraminate:alpha-N-acetylneuraminyl-2,3-beta-D-galactoside alpha-2,8-N-acetylneuraminyltransferase
   CMP-N-acetyl-beta-neuraminate(2-) + alpha-N-acetylneuraminosyl-(2->3)-beta-D-galactosyl-(1->4)-beta-D-glucosylceramide(1-) <=> CMP + GD3 + H+  (cytosol)
   Genes: A31O_RS19785

2. CMP-N-acetylneuraminate:alpha-N-acetylneuraminyl-2,3-beta-D-galactoside alpha-2,8-N-acetylneuraminyltransferase
   alpha-N-Acetylneuraminyl-2,3-beta-D-galactosyl-R + CMP-N-acetyl-beta-neuraminate(2-) <=> alpha-N-Acetylneuraminyl-2,8-alpha-N-acetylneuraminyl-2,3-beta-D- galactosyl-R + CMP + H+  (cytosol)
   Genes: A31O_RS19785

3. Acylneuraminyl hydrolase
   N-acetylneuraminate + GT1b <=> GQ1 + H2O  (cytosol)
   Genes: WP_000871518.1

4. Acylneuraminyl hydrolase
   N-acetylneuraminate + D-galactosyl-N-acylsphingosine + H+ <=> N-Acetylneuraminyl-Galactosylceramide + H2O  (cytosol)
   Genes: WP_000871518.1

5. beta-L-galactose-1-phosphate phosphohydrolase
   D-galactopyranose 1-phosphate + H2O <=> L-Galactose + phosphate  (cytosol)
   Genes: WP_001309561.1

6. Dolichyl-beta-D-mannosyl-phosphate dolichylphosphohydrolase
   Dolichyl phosphate D-mannose, human liver homolog + 10 H2O <=> dolichyl phosphate(2-) + 10 H+ + 10 D-Mannose  (cytosol)
   Genes: WP_001306594.1

7. D-Galactosyl-N-acetyl-D-galactosaminyl-(N-acetylneuraminyl)-D- galactosyl-D-glucosylceramide galactohydrolase
   ganglioside GM1 + H2O <=> N-Acetyl-D-galactosaminyl-1,4-beta-N-acetylneuraminyl-2,3-alpha-D- galactosyl-1,4-beta-D-glucosylceramide + D-Galactose  (cytosol)
   Genes: WP_000177868.1 or A31O_RS20135

8. UDP-alpha-D-galactose:D-galactosyl-(1->4)-beta-D-glucosyl-R 3-beta-galactosyltransferase
   D-Galactosyl-1,4-beta-D-glucosyl-R + UDP-D-galactose(2-) <=> D-Galactosyl-1,3-beta-D-galactosyl-1,4-beta-D-glucosyl-R + H+ + UDP  (cytosol)
   Genes: A31O_RS21140 or WP_000139685.1